One subsystem of Path2Models BMID000000142809, a genome-scale metabolic model of Actinobacillus suis H91-0380: 13 reactions and 4 genes.
The model assigns no subsystems; reactions are grouped by the KEGG pathway of their KEGG reaction, so a group may be only a fragment of its pathway. Arrows are two-way because the pipeline did not curate directions.

- H(+) + NADH(2-) + 3-oxohexanoyl-CoA <-> (S)-3-hydroxyhexanoyl-CoA + NAD(+) in the intracellular. (S)-hydroxyhexanoyl-CoA:NAD+ oxidoreductase (EC 1.1.1.211, 1.1.1.35), encoded by ASU2_05250. KEGG R04748.
- H2O + trans-hex-2-enoyl-CoA <-> (S)-3-hydroxyhexanoyl-CoA in the intracellular. (S)-Hydroxyhexanoyl-CoA hydro-lyase (EC 4.2.1.-, 4.2.1.17, 4.2.1.74), encoded by ASU2_05250. KEGG R04749.
- H(+) + NADH(2-) + 3-oxooctanoyl-CoA <-> (S)-3-hydroxyoctanoyl-CoA + NAD(+) in the intracellular. (S)-hydroxyoctanoyl-CoA:NAD+ oxidoreductase (EC 1.1.1.211, 1.1.1.35), encoded by ASU2_05250. KEGG R04745.
- H2O + trans-oct-2-enoyl-CoA <-> (S)-3-hydroxyoctanoyl-CoA in the intracellular. (S)-Hydroxyoctanoyl-CoA hydro-lyase (EC 4.2.1.17, 4.2.1.74), encoded by ASU2_05250. KEGG R04746.
- H(+) + NADH(2-) + 3-oxodecanoyl-CoA <-> (S)-3-hydroxydecanoyl-CoA + NAD(+) in the intracellular. (S)-hydroxydecanoyl-CoA:NAD+ oxidoreductase (EC 1.1.1.211, 1.1.1.35), encoded by ASU2_05250. KEGG R04743.
- H2O + trans-dec-2-enoyl-CoA <-> (S)-3-hydroxydecanoyl-CoA in the intracellular. (S)-Hydroxydecanoyl-CoA hydro-lyase (EC 4.2.1.17, 4.2.1.74), encoded by ASU2_05250. KEGG R04744.
- H(+) + NADH(2-) + 3-oxolauroyl-CoA <-> (S)-3-hydroxylauroyl-CoA + NAD(+) in the intracellular. (S)-3-hydroxydodecanoyl-CoA:NAD+ oxidoreductase (EC 1.1.1.211, 1.1.1.35), encoded by ASU2_05250. KEGG R04741.
- H2O + trans-dodec-2-enoyl-CoA(4-) <-> (S)-3-hydroxylauroyl-CoA in the intracellular. (S)-3-Hydroxydodecanoyl-CoA hydro-lyase (EC 4.2.1.17, 4.2.1.74), encoded by ASU2_05250. KEGG R04170.
- H(+) + NADH(2-) + 3-oxotetradecanoyl-CoA <-> (S)-3-hydroxytetradecanoyl-CoA + NAD(+) in the intracellular. (S)-3-Hydroxytetradecanoyl-CoA:NAD+ oxidoreductase (EC 1.1.1.211, 1.1.1.35), encoded by ASU2_05250. KEGG R04739.
- H2O + trans-tetradec-2-enoyl-CoA <-> (S)-3-hydroxytetradecanoyl-CoA in the intracellular. (S)-3-Hydroxytetradecanoyl-CoA hydro-lyase (EC 4.2.1.17, 4.2.1.74), encoded by ASU2_05250. KEGG R04740.
- H(+) + NADH(2-) + 3-oxopalmitoyl-CoA(4-) <-> NAD(+) + (S)-3-hydroxypalmitoyl-CoA in the intracellular. (S)-3-Hydroxyhexadecanoyl-CoA:NAD+ oxidoreductase (EC 1.1.1.211, 1.1.1.35), encoded by ASU2_05250. KEGG R04737.
- H2O + (E)-hexadec-2-enoyl-CoA <-> (S)-3-hydroxypalmitoyl-CoA in the intracellular. (S)-3-Hydroxyhexadecanoyl-CoA hydro-lyase (EC 4.2.1.17, 4.2.1.74), encoded by ASU2_05250. KEGG R04738.
- H2O + palmitoyl-CoA <-> H(+) + palmitate + CoA in the intracellular. Palmitoyl-CoA hydrolase (EC 3.1.2.2, 3.1.2.22), encoded by ASU2_01815 or ASU2_05175 or ASU2_07575. KEGG R01274.

Subsystem: Fatty acid elongation